1263095.0 (lanl/friendlyNets): glycine biosynthesis II
Organism: Paraprevotella clara CAG:116
3 reactions.
The model file names no subsystems; reactions are grouped by the subsystem or pathway that their identifiers have in BiGG, VMH, KEGG or MetaCyc, so a group may be only a fragment of its pathway.

reaction | equation | compartment | EC | gene rule | PMID
rxn25042_c0: RXN-8629 | DIHYDROLIPOYL-GCVH + NAD -> PROTEIN-LIPOYLLYSINE + NADH + H+ | cytosol | 1.8.1.4 | - | -
rxn19764_c0: glycine:H-protein-lipoyllysine oxidoreductase (decarboxylating, acceptor-amino-methylating) | Glycine + H+ + PROTEIN-LIPOYLLYSINE -> CO2 + AMINOMETHYLDIHYDROLIPOYL-GCVH | cytosol | 1.4.4.2 | - | -
rxn19766_c0: [protein]-8-S-aminomethyldihydrolipoyllysine:tetrahydrofolate aminomethyltransferase (ammonia-forming) | AMINOMETHYLDIHYDROLIPOYL-GCVH + Tetrahydrofolate -> NH3 + 5-10-Methylenetetrahydrofolate + DIHYDROLIPOYL-GCVH | cytosol | 2.1.2.10 | - | -